De Novo Triacylglycerol Biosynthesis TG(20:0/20:3(5Z,8Z,11Z)/20:4(8Z,11Z,14Z,17Z)) (SMP0019153, PW020028)

Organism: Homo sapiens
Category: Metabolic

Summary
A triglyceride (TG, triacylglycerol, TAG, or triacylglyceride) is an ester derived from glycerol and three fatty acids. Triglycerides are the main constituents of body fat in humans and other animals, as well as vegetable fat. They are also present in the blood to enable the bidirectional transference of adipose fat and blood glucose from the liver, and are a major component of human skin oils. (Wikipedia) De novo biosynthesis of triglycerides is also known as the phosphatidic acid pathway, and it is mainly associated with the liver and adipose tissue. All membrane-localized enzymes are coloured dark green in the image. First, dihydroxyacetone phosphate (or glycerone phosphate) from glycolysis is used by the cytosolic enzyme glycerol-3-phosphate dehydrogenase [NAD(+)] to synthesize sn-glycerol 3-phosphate. Second, the mitochondrial outer membrane enzyme glycerol-3-phosphate acyltransferase esterifies an acyl-group to the sn-1 position of sn-glycerol 3-phosphate to form 1-acyl-sn-glycerol 3-phosphate (lysophosphatidic acid or LPA). The next three steps are localized to the endoplasmic reticulum membrane. The enzyme 1-acyl-sn-glycerol-3-phosphate acyltransferase converts LPA into phosphatidic acid (1,2-diacyl-sn-glycerol 3-phosphate) by esterifying an acyl-group to the sn-2 position of the glycerol backbone. Next, magnesium-dependent phosphatidate phosphatase catalyzes the conversion of phosphatidic acid into diacylglycerol. Last, the enzyme diacylglycerol O-acyltransferase synthesizes triacylglycerol from diacylglycerol and a fatty acyl-CoA.

Proteins
Glycerol-3-phosphate acyltransferase 1, mitochondrial (GPAM, Q9HCL2); Glycerol-3-phosphate dehydrogenase [NAD(+)], cytoplasmic (GPD1, P21695); 1-acyl-sn-glycerol-3-phosphate acyltransferase alpha (AGPAT1, Q99943); Diacylglycerol O-acyltransferase 1 (DGAT1, O75907); Phosphatidate phosphatase LPIN1 (LPIN1, Q14693)

Metabolites
Coenzyme A; DG(20:0/20:3(5Z,8Z,11Z)/0:0); Dihydroxyacetone phosphate; Eicosanoyl-CoA; Eicosatetraenoyl-CoA; Glycerol 3-phosphate; Hydrogen Ion; LPA(20:0/0:0); Meadoyl-CoA; NAD; NADH; PA(20:0/20:3(5Z,8Z,11Z)); Phosphate; TG(20:0/20:3(5Z,8Z,11Z)/20:4(8Z,11Z,14Z,17Z)); Water

Reactions and transport
1. NADH + Dihydroxyacetone phosphate + Hydrogen Ion => NAD + Glycerol 3-phosphate; catalyst: Glycerol-3-phosphate dehydrogenase [NAD(+)], cytoplasmic (GPD1)
2. Eicosanoyl-CoA + Glycerol 3-phosphate => Coenzyme A + LPA(20:0/0:0); catalyst: Glycerol-3-phosphate acyltransferase 1, mitochondrial (GPAM)
3. LPA(20:0/0:0) + Meadoyl-CoA => Coenzyme A + PA(20:0/20:3(5Z,8Z,11Z)); catalyst: 1-acyl-sn-glycerol-3-phosphate acyltransferase alpha (AGPAT1)
4. PA(20:0/20:3(5Z,8Z,11Z)) + Water => DG(20:0/20:3(5Z,8Z,11Z)/0:0) + Phosphate; catalyst: Phosphatidate phosphatase LPIN1 (LPIN1)
5. DG(20:0/20:3(5Z,8Z,11Z)/0:0) + Eicosatetraenoyl-CoA => Coenzyme A + TG(20:0/20:3(5Z,8Z,11Z)/20:4(8Z,11Z,14Z,17Z)); catalyst: Diacylglycerol O-acyltransferase 1 (DGAT1)

Linked pathways
Glycolysis via Dihydroxyacetone phosphate

References
PMID 18238778, PMID 21873652, PMID 16214399, PMID 8944226, PMID 24549054, PMID 7772607, PMID 14702039, PMID 17974005